Gut microbiome atlas model msp_0777: Cyanoamino acid metabolism
Organism: Clostridiales bacterium RUG303 & RUG439 & RUG453 / Firmicutes bacterium CAG:129 (metagenomic species pangenome msp_0777)
5 reactions.
The model file names no subsystems; reactions are grouped by the subsystem or pathway that their identifiers have in BiGG, VMH, KEGG or MetaCyc, so a group may be only a fragment of its pathway.

- NH3 + L-Glutamate → 2 H2O + H+ + 4-Amino-4-cyanobutanoic acid in the cytosol. gamma-Amino-gamma-cyanobutanoate aminohydrolase (EC 3.5.5.1), no gene assigned.
- NH3 + Alanine → 2 H2O + H+ + alpha-Aminopropiononitrile in the cytosol. alpha-Aminopropiononitrile aminohydrolase (EC 3.5.5.1), no gene assigned.
- L-Glutamate + L-3-Cyanoalanine ⇌ H2O + gamma-Glutamyl-beta-cyanoalanine in the cytosol. (5-Glutamyl)-peptide:amino-acid 5-glutamyltransferase (EC 2.3.2.2), no gene assigned.
- NH3 + L-Alanine → 2 H2O + H+ + alpha-Aminopropiononitrile in the cytosol. nitrilase (EC 3.5.5.1), no gene assigned.
- L-Glutamate + 3-Aminopropiononitrile ⇌ H2O + gamma-Glutamyl-3-aminopropiononitrile in the cytosol. gamma-Glutamyl-beta-aminopropiononitrile amidohydrolase (EC 2.3.2.2), no gene assigned.